Pyrimidine metabolism in Staphylococcus aureus subsp. aureus N315
Subsystem of 158879.11 (emmamglass/PATHGENN), a genome-scale metabolic model of Staphylococcus aureus subsp. aureus N315. It holds 70 reactions and 55 genes.
The model file names no subsystems; reactions are grouped by the subsystem or pathway that their identifiers have in BiGG, VMH, KEGG or MetaCyc, so a group may be only a fragment of its pathway.
Identifiers like smus:C7J88_06165 are KEGG genes, often of other species, which seem to stand in for this genome's matching genes.

1. 2',3'-Cyclic UMP 3'-nucleotidohydrolase, EC 3.1.4.16
   2',3'-Cyclic UMP + H2O <=> 3'-UMP + H+  (cytosol)
   Genes: smus:C7J88_06165 or sah:SaurJH1_0136 or skl:C7J89_10895 or vcp:H9L18_06575

2. 3'-nucleotidase (3'-UMP), EC 3.1.3.6
   H2O + 3'-UMP => Phosphate + Uridine  (cytosol)
   Genes: smus:C7J88_06165 or sah:SaurJH1_0136 or skl:C7J89_10895 or vcp:H9L18_06575

3. Uridine:Phosphate Alpha-D-Ribosyltransferase, EC 2.4.2.2, 2.4.2.3
   Phosphate + Uridine <=> Uracil + Ribose 1-phosphate  (cytosol)
   Genes: sah:SaurJH1_2210

4. UMP diphosphorylase, EC 2.4.2.9
   Uracil + PRPP => PPi + UMP + H+  (cytosol)
   Genes: sau:SA1914 or sau:SA1041

5. Rxnqt-4150, EC 3.1.3.5
   H2O + UMP => Uridine + Phosphate  (cytosol)
   Genes: smus:C7J88_06165 or sdp:NCTC12225_02140 or pgin:FRZ67_10295 or vcp:H9L18_06575

6. ITP:uridine 5'-phosphotransferase, EC 2.7.1.48
   ITP + Uridine <=> IDP + H+ + UMP  (cytosol)
   Genes: brr:C1N80_08300 or sau:SA1439

7. ITP:cytidine 5'-phosphotransferase, EC 2.7.1.48
   ITP + Cytidine <=> CMP + H+ + IDP  (cytosol)
   Genes: brr:C1N80_08300 or sau:SA1439

8. Ump Kinase, EC 2.7.4.14, 2.7.4.22, 2.7.4.4
   ATP + H+ + UMP <=> ADP + UDP  (cytosol)
   Genes: sau:SA1101 or sau:SA1309

9. dUTP:uridine 5'-phosphotransferase, EC 2.7.1.48
   Uridine + dUTP <=> H+ + UMP + dUDP  (cytosol)
   Genes: brr:C1N80_08300 or sau:SA1439

10. dGTP:uridine 5'-phosphotransferase, EC 2.7.1.48
   dGTP + Uridine <=> H+ + UMP + dGDP  (cytosol)
   Genes: brr:C1N80_08300 or sau:SA1439

11. GTP:uridine 5'-phosphotransferase, EC 2.7.1.48
   GTP + Uridine <=> GDP + H+ + UMP  (cytosol)
   Genes: brr:C1N80_08300 or sau:SA1439

12. UTP:uridine 5'-phosphotransferase, EC 2.7.1.48
   UTP + Uridine <=> UDP + H+ + UMP  (cytosol)
   Genes: brr:C1N80_08300 or sau:SA1439

13. dCTP:uridine 5'-phosphotransferase, EC 2.7.1.48
   Uridine + dCTP <=> H+ + UMP + dCDP  (cytosol)
   Genes: brr:C1N80_08300 or sau:SA1439

14. dTTP:uridine 5'-phosphotransferase, EC 2.7.1.48
   Uridine + TTP <=> H+ + UMP + dTDP  (cytosol)
   Genes: brr:C1N80_08300 or sau:SA1439

15. ATP:uridine 5'-phosphotransferase, EC 2.7.1.48
   ATP + Uridine <=> ADP + H+ + UMP  (cytosol)
   Genes: brr:C1N80_08300 or sau:SA1439

16. dATP:uridine 5'-phosphotransferase, EC 2.7.1.48
   dATP + Uridine <=> H+ + UMP + dADP  (cytosol)
   Genes: brr:C1N80_08300 or sau:SA1439

17. dATP:cytidine 5'-phosphotransferase, EC 2.7.1.48
   dATP + Cytidine <=> CMP + H+ + dADP  (cytosol)
   Genes: brr:C1N80_08300 or sau:SA1439

18. Thymidylate Kinase, EC 2.7.4.12, 2.7.4.13, 2.7.4.9
   ATP + H+ + dTMP <=> dTDP + ADP  (cytosol)
   Genes: sau:SA0440

19. dTTP:cytidine 5'-phosphotransferase, EC 2.7.1.48
   TTP + Cytidine <=> CMP + H+ + dTDP  (cytosol)
   Genes: brr:C1N80_08300 or sau:SA1439

20. Dtdp Phosphotransferase, EC 2.7.4.6
   ATP + dTDP <=> ADP + TTP  (cytosol)
   Genes: sau:SA1301

21. 2'-Deoxycytidine diphosphate:oxidized-thioredoxin 2'-oxidoreductase, EC 1.17.4.1
   CDP + trdrd <=> dCDP + H2O + trdox  (cytosol)
   Genes: sau:SA0687 or sau:SA0686 or pzi:CWO85_01355

22. Cytidylate Kinase, EC 2.7.4.14, 2.7.4.25
   ATP + H+ + dCMP <=> ADP + dCDP  (cytosol)
   Genes: sau:SA1309

23. dCTP:cytidine 5'-phosphotransferase, EC 2.7.1.48
   dCTP + Cytidine <=> CMP + H+ + dCDP  (cytosol)
   Genes: brr:C1N80_08300 or sau:SA1439

24. Dcdp Phosphotransferase, EC 2.7.4.6
   ATP + dCDP <=> ADP + dCTP  (cytosol)
   Genes: sau:SA1301

25. Thioredoxin Reductase (Nadph), EC 1.6.4.5, 1.8.1.9
   trdox + NADPH + H+ <=> trdrd + NADP  (cytosol)
   Genes: oca:OCAR_5358 or msal:DSM43276_02439 or sav:SAV1480 or kyr:CVV65_01460 or sphz:E3D81_00260 or sau:SA0719 or tnr:Thena_0898 or myn:MyAD_13165 or fpf:DCC35_03125 or elm:ELI_0642

26. 2'-Deoxyuridine 5'-diphosphate:oxidized-thioredoxin, EC 1.17.4.1
   UDP + trdrd <=> dUDP + H2O + trdox  (cytosol)
   Genes: sau:SA0687 or sau:SA0686 or pzi:CWO85_01355

27. ATP:dUMP phosphotransferase, EC 2.7.4.4, 2.7.4.9
   ATP + H+ + dUMP <=> ADP + dUDP  (cytosol)
   Genes: sau:SA0440

28. dUTP:cytidine 5'-phosphotransferase, EC 2.7.1.48
   dUTP + Cytidine <=> CMP + H+ + dUDP  (cytosol)
   Genes: brr:C1N80_08300 or sau:SA1439

29. Dudp Phosphotransferase, EC 2.7.4.6
   ATP + dUDP <=> ADP + dUTP  (cytosol)
   Genes: sau:SA1301

30. Dutp Pyrophosphatase, EC 3.6.1.19, 3.6.1.23
   dUTP + H2O => PPi + 2 H+ + dUMP  (cytosol)
   Genes: sala:ESZ53_13140 or sau:SA0998

31. 5'-Nucleotidase (Dump), EC 3.1.3.5
   dUMP + H2O => Deoxyuridine + Phosphate  (cytosol)
   Genes: smus:C7J88_06165 or sdp:NCTC12225_02140 or pgin:FRZ67_10295 or vcp:H9L18_06575 or msq:BKP64_14525

32. deoxyuridine:orthophosphate 2-deoxy-D-ribosyltransferase, EC 2.4.2.1, 2.4.2.23, 2.4.2.3
   Phosphate + Deoxyuridine <=> Uracil + deoxyribose-1-phosphate  (cytosol)
   Genes: sah:SaurJH1_2210 or sau:SA1940 or sau:SA0131

33. 5-ribosyluracil 5-phosphate synthetase, EC 3.2.-.-, 4.2.1.70
   Uracil + ribose-5-phosphate <=> Pseudouridine 5'-phosphate + H2O  (cytosol)
   Genes: sau:SA0301

34. ATP:pseudouridine 5'-phosphotransferase, EC 2.7.1.83
   Pseudouridine + ATP <=> ADP + H+ + Pseudouridine 5'-phosphate  (cytosol)
   Genes: sav:SAV0311

35. Thymidine:Phosphate Deoxy-Alpha-D-Ribosyltransferase, EC 2.4.2.2, 2.4.2.4
   Phosphate + Thymidine <=> deoxyribose-1-phosphate + Thymine  (cytosol)
   Genes: sah:SaurJH1_2210

36. 5-Methylcytosine aminohydrolase, EC 3.5.4.1
   5-Methylcytosine + H2O + H+ <=> Thymine + NH3  (cytosol)
   Genes: sfa:Sfla_2548

37. ATP:deoxyuridine 5'-phosphotransferase, EC 2.7.1.21
   ATP + Deoxyuridine <=> ADP + H+ + dUMP  (cytosol)
   Genes: sau:SA1921

38. Dcmp Aminohydrolase, EC 3.5.4.12
   H2O + H+ + dCMP <=> NH3 + dUMP  (cytosol)
   Genes: sau:SA1417

39. 5,10-Methylenetetrahydrofolate:dUMP C-methyltransferase, EC 2.1.1.45
   5-10-Methylenetetrahydrofolate + dUMP => dTMP + Dihydrofolate  (cytosol)
   Genes: sau:SA1260

40. 5'-nucleotidase (dTMP), EC 3.1.3.35, 3.1.3.5
   dTMP + H2O => Thymidine + Phosphate  (cytosol)
   Genes: smus:C7J88_06165 or sdp:NCTC12225_02140 or pgin:FRZ67_10295 or vcp:H9L18_06575 or msq:BKP64_14525

41. ATP:thymidine 5'-phosphotransferase, EC 2.7.1.21
   Thymidine + ATP <=> dTMP + ADP + H+  (cytosol)
   Genes: sau:SA1921

42. Deoxycytidine aminohydrolase, EC 3.5.4.14, 3.5.4.5
   H2O + H+ + Deoxycytidine <=> NH3 + Deoxyuridine  (cytosol)
   Genes: sau:SA1397

43. dGTP:cytidine 5'-phosphotransferase, EC 2.7.1.48
   dGTP + Cytidine <=> CMP + H+ + dGDP  (cytosol)
   Genes: brr:C1N80_08300 or sau:SA1439

44. Cytidine Deaminase, EC 3.5.4.5
   H2O + H+ + Cytidine <=> NH3 + Uridine  (cytosol)
   Genes: sau:SA1397

45. Cytidine:orthophosphate alpha-D-ribosyltransferase, EC 2.4.2.2
   Cytosine + Ribose 1-phosphate => Phosphate + Cytidine  (cytosol)
   Genes: sah:SaurJH1_2210

46. UTP:cytidine 5'-phosphotransferase, EC 2.7.1.48
   UTP + Cytidine <=> UDP + CMP + H+  (cytosol)
   Genes: brr:C1N80_08300 or sau:SA1439

47. ATP:cytidine 5'-phosphotransferase, EC 2.7.1.-, 2.7.1.213, 2.7.1.48
   ATP + Cytidine <=> ADP + CMP + H+  (cytosol)
   Genes: brr:C1N80_08300 or sau:SA1439

48. GTP:cytidine 5'-phosphotransferase, EC 2.7.1.-, 2.7.1.48
   GTP + Cytidine <=> GDP + CMP + H+  (cytosol)
   Genes: brr:C1N80_08300 or sau:SA1439

49. Cytidine-5'-Monophosphate Phosphohydrolase, EC 3.1.3.5, 3.1.3.91
   CMP + H2O => Cytidine + Phosphate  (cytosol)
   Genes: smus:C7J88_06165 or sdp:NCTC12225_02140 or pgin:FRZ67_10295 or vcp:H9L18_06575

50. 2',3'-Cyclic CMP 3'-nucleotidohydrolase, EC 3.1.4.16
   2',3'-Cyclic CMP + H2O <=> 3'-CMP + H+  (cytosol)
   Genes: smus:C7J88_06165 or sah:SaurJH1_0136 or skl:C7J89_10895 or vcp:H9L18_06575

51. 3'-nucleotidase (3'-cMP), EC 3.1.3.6
   H2O + 3'-CMP => Phosphate + Cytidine  (cytosol)
   Genes: smus:C7J88_06165 or sah:SaurJH1_0136 or skl:C7J89_10895 or vcp:H9L18_06575

52. CARBPSYN-RXN, EC 6.3.5.5
   H2O + 2 ATP + L-Glutamine + H2CO3 => 2 ADP + Phosphate + L-Glutamate + 2 H+ + Carbamoylphosphate  (cytosol)
   Genes: sau:SA1046 or aarg:Aargi30884_09510 or sau:SA1045 or haxi:HAALTHF_04080n

53. ASPCARBTRANS-RXN, EC 2.1.3.2
   L-Aspartate + Carbamoylphosphate => Phosphate + H+ + N-Carbamoyl-L-aspartate  (cytosol)
   Genes: sau:SA1043

54. Dihydroorotase, EC 3.5.2.3
   N-Carbamoyl-L-aspartate + H+ <=> H2O + S-Dihydroorotate  (cytosol)
   Genes: sah:SaurJH1_1285

55. Dihydroorotate Dehydrogenase (Ambiguous), EC 1.3.3.1, 1.3.98.1
   S-Dihydroorotate + O2 => Orotate + H2O2  (cytosol)
   Genes: sau:SA2375

56. OPRT, EC 2.4.2.10
   PPi + H+ + Orotidylic acid <=> PRPP + Orotate  (cytosol)
   Genes: sau:SA1048

57. (S)-Dihydroorotate:Nad+ Oxidoreductase, EC 1.3.1.14, 1.3.3.2
   NAD + S-Dihydroorotate <=> NADH + H+ + Orotate  (cytosol)
   Genes: metz:METMT2_1214

58. (Z)-3-ureidoacrylate-peracid amidohydrolase, EC 3.5.1.-, 3.5.1.110
   (2Z)-3-(carbamoylamino)prop-2-eneperoxoic acid + H2O <=> (2Z)-3-aminoprop-2-eneperoxoic acid + H+ + Carbamate  (cytosol)
   Genes: rhz:RHPLAN_63510

59. Ureidoacrylate Amidohydrolase, EC 3.5.1.110
   (2Z)-3-(carbamoylamino)prop-2-enoate + H2O => (2Z)-3-aminoprop-2-enoate + H+ + Carbamate  (cytosol)
   Genes: rhz:RHPLAN_63510

60. 3-Hydroxypropionate:Nadp+ Oxidoreductase, EC 1.1.1.-, 1.1.1.298
   Hydracrylic acid + NADP <=> NADPH + H+ + 3-Oxopropanoate  (cytosol)
   Genes: lfa:LFA_0296

61. ODCase, EC 4.1.1.23
   Orotidylic acid + H+ => CO2 + UMP  (cytosol)
   Genes: sah:SaurJH1_1288

62. Cytidylate Kinase, EC 2.7.4.14, 2.7.4.25
   ATP + CMP + H+ <=> ADP + CDP  (cytosol)
   Genes: sau:SA1309

63. ATP:CDP phosphotransferase, EC 2.7.4.6
   ATP + CDP <=> ADP + CTP  (cytosol)
   Genes: sau:SA1301

64. Cytosine aminohydrolase, EC 3.5.4.1
   H2O + H+ + Cytosine => NH3 + Uracil  (cytosol)
   Genes: sfa:Sfla_2548

65. ATP:UDP phosphotransferase, EC 2.7.4.6
   ATP + UDP <=> ADP + UTP  (cytosol)
   Genes: sau:SA1301

66. CTP synthase, EC 6.3.4.2
   L-Glutamine + UTP + H2O + ATP => L-Glutamate + CTP + ADP + Phosphate + 2 H+  (cytosol)
   Genes: hhm:BN341_18130 or sau:SA1929

67. Utp:Ammonia Ligase (Adp-Forming), EC 6.3.4.2
   ATP + NH3 + UTP => ADP + Phosphate + CTP + 2 H+  (cytosol)
   Genes: hhm:BN341_18130 or sau:SA1929

68. Atp:2'-Deoxy-5-Hydroxymethylcytidine-5'-Diphosphate Phosphotransferase, EC 2.7.4.6
   2'-Deoxy-5-hydroxymethylcytidine-5'-diphosphate + ATP <=> 2'-Deoxy-5-hydroxymethylcytidine-5'-triphosphate + ADP  (cytosol)
   Genes: sau:SA1301

69. 5'-Nucleotidase (Dcmp), EC 3.1.3.-, 3.1.3.5
   dCMP + H2O => Deoxycytidine + Phosphate  (cytosol)
   Genes: smus:C7J88_06165 or sdp:NCTC12225_02140 or pgin:FRZ67_10295 or vcp:H9L18_06575 or msq:BKP64_14525

70. ATP:deoxycitidine 5'-phosphotransferase, EC 2.7.1.145, 2.7.1.74
   ATP + Deoxycytidine <=> ADP + H+ + dCMP  (cytosol)
   Genes: sau:SA0514